Fatty acid oxidation in Staphylococcus aureus M0173
Subsystem of AGORA2 Staphylococcus aureus M0173, a genome-scale metabolic model of Staphylococcus aureus M0173, version 2.01. It holds 9 reactions and 8 genes.

1. acetyl-CoA C-acyltransferase (butanoyl-CoA) (r), EC 2.3.1.16
   Acetyl-CoA + Butanoyl-CoA <-> 3-Oxohexanoyl-CoA + CoA  (cytosol)
   Genes: (SWU_RS10070 or SWU_RS11135 or SWU_RS09470) or (SWU_RS11135 or SWU_RS10070)

2. acetyl-CoA C-acyltransferase (hexanoyl-CoA) (r), EC 2.3.1.16
   Acetyl-CoA + Hexanoyl-CoA (n-C6:0CoA) <-> 3-Oxooctanoyl-CoA + CoA  (cytosol)
   Genes: SWU_RS10070 or SWU_RS09470 or SWU_RS11135

3. acetyl-CoA C-acyltransferase (octanoyl-CoA) (r), EC 2.3.1.16
   Acetyl-CoA + Octanoyl-CoA (n-C8:0CoA) <-> 3-Oxodecanoyl-CoA + CoA  (cytosol)
   Genes: SWU_RS10070 or SWU_RS09470 or SWU_RS11135

4. acetyl-CoA C-acyltransferase (decanoyl-CoA) (r), EC 2.3.1.16
   Acetyl-CoA + Decanoyl-CoA (n-C10:0CoA) <-> 3-Oxododecanoyl-CoA + CoA  (cytosol)
   Genes: SWU_RS10070 or SWU_RS11135 or SWU_RS09470

5. acetyl-CoA C-acyltransferase (dodecanoyl-CoA) (r), EC 2.3.1.16
   Acetyl-CoA + Dodecanoyl-CoA (n-C12:0CoA) <-> 3-Oxotetradecanoyl-CoA + CoA  (cytosol)
   Genes: SWU_RS11135 or SWU_RS09470 or SWU_RS10070

6. acetyl-CoA C-acyltransferase (tetradecanoyl-CoA) (r), EC 2.3.1.16
   Acetyl-CoA + Tetradecanoyl-CoA (n-C14:0CoA) <-> 3-oxopalmitoyl-CoA(4-) + CoA  (cytosol)
   Genes: SWU_RS09470 or SWU_RS11135 or SWU_RS10070

7. Acetyl Coenzyme A Carboxylase, EC 6.4.1.2
   Acetyl-CoA + ATP + Bicarbonate -> ADP + H+ + Malonyl-CoA + phosphate  (cytosol)
   Genes: SWU_RS15970 or SWU_RS15975

8. Malonyl Coenzyme A-Acp Transacylase, EC 2.3.1.85
   acyl carrier protein + Malonyl-CoA <-> CoA + Malonyl-[acyl-carrier protein]  (cytosol)
   Genes: SWU_RS14125

9. Acetyl Coenzyme A Acp Transacylase, EC 2.3.1.38
   acyl carrier protein + Acetyl-CoA <-> Acetyl-ACP + CoA  (cytosol)
   Genes: SWU_RS12915 and SWU_RS12910

Genes: SWU_RS10070, SWU_RS11135, SWU_RS09470, SWU_RS15970, SWU_RS15975, SWU_RS12915, SWU_RS12910, SWU_RS14125